Cardiolipin Biosynthesis CL(18:1(11Z)/18:1(9Z)/22:6(4Z,7Z,10Z,13Z,16Z,19Z)/18:1(11Z)) (SMP0094135, PW095156)

Organism: Rattus norvegicus
Category: Metabolite Pathway / Metabolic

Summary:
Cardiolipin (CL) is an important component of the inner mitochondrial membrane where it constitutes about 20% of the total lipid composition. It is essential for the optimal function of numerous enzymes that are involved in mitochondrial energy metabolism (Wikipedia). Cardiolipin biosynthesis occurs mainly in the mitochondria, but there also exists an alternative synthesis route for CDP-diacylglycerol that takes place in the endoplasmic reticulum. This second route may supplement this pathway. All membrane-localized enzymes are coloured dark green in the image. First, dihydroxyacetone phosphate (or glycerone phosphate) from glycolysis is used by the cytosolic enzyme glycerol-3-phosphate dehydrogenase [NAD(+)] to synthesize sn-glycerol 3-phosphate. Second, the mitochondrial outer membrane enzyme glycerol-3-phosphate acyltransferase esterifies an acyl-group to the sn-1 position of sn-glycerol 3-phosphate to form 1-acyl-sn-glycerol 3-phosphate (lysophosphatidic acid or LPA). Third, the enzyme 1-acyl-sn-glycerol-3-phosphate acyltransferase converts LPA into phosphatidic acid (PA or 1,2-diacyl-sn-glycerol 3-phosphate) by esterifying an acyl-group to the sn-2 position of the glycerol backbone. PA is then transferred to the inner mitochondrial membrane to continue cardiolipin synthesis. Fourth, magnesium-dependent phosphatidate cytidylyltransferase catalyzes the conversion of PA into CDP-diacylglycerol. Fifth, CDP-diacylglycerol--glycerol-3-phosphate 3-phosphatidyltransferase synthesizes phosphatidylglycerophosphate (PGP). Sixth, phosphatidylglycerophosphatase and protein-tyrosine phosphatase dephosphorylates PGP to form phosphatidylglycerol (PG). Last, cardiolipin synthase catalyzes the synthesis of cardiolipin by transferring a phosphatidyl group from a second CDP-diacylglycerol to PG. It requires a divalent metal cation cofactor.

Steps:
1. NADH + Dihydroxyacetone phosphate + Hydrogen Ion => NAD + Glycerol 3-phosphate; catalysed by Glycerol-3-phosphate dehydrogenase [NAD(+)], cytoplasmic (Gpd1l)
2. Glycerol 3-phosphate + cis-Vaccenoyl-CoA => Coenzyme A + LPA(18:1(11Z)/0:0); catalysed by Glycerol-3-phosphate acyltransferase 2, mitochondrial (Gpat2)
3. Oleoyl-CoA + LPA(18:1(11Z)/0:0) => Coenzyme A + PA(18:1(11Z)/18:1(9Z)); catalysed by 1-acylglycerol-3-phosphate O-acyltransferase 1
4. Transport: PA(18:1(11Z)/18:1(9Z)) [Mitochondrial Outer Membrane] => PA(18:1(11Z)/18:1(9Z)) [Mitochondrial Inner Membrane]
5. Cytidine triphosphate + PA(18:1(11Z)/18:1(9Z)) => CDP-DG(18:1(11Z)/18:1(9Z)) + Pyrophosphate; catalysed by Phosphatidate cytidylyltransferase (Cds2); EC 2.7.7.41
6. CDP-DG(18:1(11Z)/18:1(9Z)) + Glycerol 3-phosphate => Cytidine monophosphate + PGP(18:1(11Z)/18:1(9Z)); catalysed by CDP-diacylglycerol--glycerol-3-phosphate 3-phosphatidyltransferase (Pgs1); EC 2.7.8.5
7. PGP(18:1(11Z)/18:1(9Z)) + Water => PG(18:1(11Z)/18:1(9Z)) + Phosphate; catalysed by Phosphatidylglycerophosphatase and protein-tyrosine phosphatase 1 (Ptpmt1)
8. CDP-DG(22:6(4Z,7Z,10Z,13Z,16Z,19Z)/18:1(11Z)) + PG(18:1(11Z)/18:1(9Z)) => Cytidine monophosphate + CL(18:1(11Z)/18:1(9Z)/22:6(4Z,7Z,10Z,13Z,16Z,19Z)/18:1(11Z)); catalysed by Cardiolipin synthase (CMP-forming) (Crls1)

Linked pathways:
Glycolysis via Dihydroxyacetone phosphate

Proteins:
Phosphatidate cytidylyltransferase (Cds2, G3V8W2); Phosphatidylglycerophosphatase and protein-tyrosine phosphatase 1 (Ptpmt1, G3V7B6); CDP-diacylglycerol--glycerol-3-phosphate 3-phosphatidyltransferase (Pgs1, D4A5W8); Cardiolipin synthase (CMP-forming) (Crls1, Q5U2V5); Glycerol-3-phosphate dehydrogenase [NAD(+)] (Gpd1l, D3ZAP9); Glycerol-3-phosphate acyltransferase 2, mitochondrial (Gpat2, D3ZI76); 1-acylglycerol-3-phosphate O-acyltransferase 1

Metabolites:
CDP-DG(18:1(11Z)/18:1(9Z)); CDP-DG(22:6(4Z,7Z,10Z,13Z,16Z,19Z)/18:1(11Z)); CL(18:1(11Z)/18:1(9Z)/22:6(4Z,7Z,10Z,13Z,16Z,19Z)/18:1(11Z)); Coenzyme A; Cytidine monophosphate; Cytidine triphosphate; Dihydroxyacetone phosphate; Glycerol 3-phosphate; Hydrogen Ion; LPA(18:1(11Z)/0:0); NAD; NADH; Oleoyl-CoA; PA(18:1(11Z)/18:1(9Z)); PG(18:1(11Z)/18:1(9Z)); PGP(18:1(11Z)/18:1(9Z)); Phosphate; Pyrophosphate; Water; cis-Vaccenoyl-CoA

References:
PMID 15057822, PMID 22673903, PMID 15489334, PMID 15632090